AGORA2 Helicobacter pylori 83: Fructose and mannose metabolism
Organism: Helicobacter pylori 83
9 reactions and 11 genes.
Reactions are grouped by the subsystem they have in other AGORA2 strains.

reaction | equation | compartment | EC | gene rule | PMID
MAN1PT2: Mannose-1-Phosphate Guanylyltransferase (GDP) | GDP + H+ + D-Mannose 1-phosphate -> GDP-alpha-D-mannose(2-) + phosphate | cytoplasm | 2.7.7.22 | HMPREF0462_RS06670 or HMPREF0462_RS06670 | -
GMAND: GDP-D-Mannose Dehydratase | GDP-alpha-D-mannose(2-) -> GDP-4-dehydro-6-deoxy-alpha-D-mannose(2-) + H2O | cytoplasm | 4.2.1.47 | WP_014533533.1 or HMPREF0462_RS06665 | -
GFUCS: GDP-L-Fucose Synthase | GDP-4-dehydro-6-deoxy-alpha-D-mannose(2-) + H+ + NADPH -> GDP-L-fucose(2-) + NADP+ | cytoplasm | 1.1.1.271 | HMPREF0462_RS06660 | -
PMANM: Phosphomannomutase | D-Mannose 1-phosphate <-> D-Mannose 6-phosphate | cytoplasm | 5.4.2.8 | HMPREF0462_RS06325 | -
MAN6PI: Mannose-6-Phosphate Isomerase | D-Mannose 6-phosphate <-> D-Fructose 6-phosphate | cytoplasm | 5.3.1.8 | HMPREF0462_RS06670 | -
SCALDOR: salicylaldehyde:NAD+ oxidoreductase | H2O + NAD+ + Salicylaldehyde <-> 2 H+ + NADH + Salicylic acid, o-Hydroxybenzoic acid | cytoplasm | - | HMPREF0462_RS05855 or WP_000860963.1 | -
XYLI2: xylose isomerase | D-glucose <-> D-Fructose | cytoplasm | 5.3.1.5 | HMPREF0462_RS05740 or WP_000957592.1 | -
KHK: Ketohexokinase | ATP + D-Fructose -> ADP + D-Fructose 1-phosphate + H+ | cytoplasm | 2.7.1.3 | WP_014536501.1 | -
FBA2: D-Fructose 1-Phosphate D-Glyceraldehyde-3-Phosphate-Lyase | D-Fructose 1-phosphate <-> Dihydroxyacetone phosphate + D-Glyceraldehyde | cytoplasm | 4.1.2.13 | HMPREF0462_RS01110 | -

Genes: HMPREF0462_RS01110, HMPREF0462_RS06660, WP_014533533.1, HMPREF0462_RS06665, WP_014536501.1, HMPREF0462_RS06670, HMPREF0462_RS06325, HMPREF0462_RS05855, WP_000860963.1, HMPREF0462_RS05740, WP_000957592.1